Cardiolipin Biosynthesis CL(8:0/20:0/i-24:0/25:0) (SMP0245933)

Organism: Homo sapiens
Category: Metabolite Pathway / Metabolic

Summary
Cardiolipin (CL) is an important component of the inner mitochondrial membrane where it constitutes about 20% of the total lipid composition. It is essential for the optimal function of numerous enzymes that are involved in mitochondrial energy metabolism (Wikipedia). Cardiolipin biosynthesis occurs mainly in the mitochondria, but there also exists an alternative synthesis route for CDP-diacylglycerol that takes place in the endoplasmic reticulum. This second route may supplement this pathway. All membrane-localized enzymes are coloured dark green in the image. First, dihydroxyacetone phosphate (or glycerone phosphate) from glycolysis is used by the cytosolic enzyme glycerol-3-phosphate dehydrogenase [NAD(+)] to synthesize sn-glycerol 3-phosphate. Second, the mitochondrial outer membrane enzyme glycerol-3-phosphate acyltransferase esterifies an acyl-group to the sn-1 position of sn-glycerol 3-phosphate to form 1-acyl-sn-glycerol 3-phosphate (lysophosphatidic acid or LPA). Third, the enzyme 1-acyl-sn-glycerol-3-phosphate acyltransferase converts LPA into phosphatidic acid (PA or 1,2-diacyl-sn-glycerol 3-phosphate) by esterifying an acyl-group to the sn-2 position of the glycerol backbone. PA is then transferred to the inner mitochondrial membrane to continue cardiolipin synthesis. Fourth, magnesium-dependent phosphatidate cytidylyltransferase catalyzes the conversion of PA into CDP-diacylglycerol. Fifth, CDP-diacylglycerol--glycerol-3-phosphate 3-phosphatidyltransferase synthesizes phosphatidylglycerophosphate (PGP). Sixth, phosphatidylglycerophosphatase and protein-tyrosine phosphatase dephosphorylates PGP to form phosphatidylglycerol (PG). Last, cardiolipin synthase catalyzes the synthesis of cardiolipin by transferring a phosphatidyl group from a second CDP-diacylglycerol to PG. It requires a divalent metal cation cofactor.

Reactions among these elements
1. Dihydroxyacetone phosphate + NADH => Glycerol 3-phosphate + NAD; enzyme: Glycerol-3-phosphate dehydrogenase [NAD(+)], cytoplasmic (GPD1)
2. Octanoyl-CoA + Glycerol 3-phosphate => Coenzyme A + LysoPA(8:0/0:0); enzyme: Glycerol-3-phosphate acyltransferase (GPAM)

Proteins
Glycerol-3-phosphate dehydrogenase [NAD(+)], cytoplasmic (GPD1, P21695); 1-Acyl-sn-glycerol-3-phosphate acyltransferase epsilon (AGPAT5, Q9NUQ2); Phosphatidate cytidylyltransferase 2 (CDS2, O95674); CDP-diacylglycerol--glycerol-3-phosphate 3-phosphatidyltransferase, mitochondrial (PGS1, Q32NB8); Phosphatidylglycerophosphatase and protein-tyrosine phosphatase 1 (PTPMT1, Q8WUK0); Cardiolipin synthase (CRLS1, Q9UJA2); Glycerol-3-phosphate acyltransferase

Genes in the diagram
GPAM

Metabolites
Coenzyme A; Cytidine monophosphate; Cytidine triphosphate; Dihydroxyacetone phosphate; Eicosanoyl-CoA; Glycerol 3-phosphate; Hydrogen Ion; LysoPA(8:0/0:0); NAD; NADH; Octanoyl-CoA; PA(8:0/20:0); PG(16:0/16:0); Phosphate; Pyrophosphate; Water

References
PMID 16678169, PMID 21173190, PMID 22409430, PMID 16460752, PMID 24549054, PMID 7772607, PMID 14702039, PMID 17974005